Saccharomyces cerevisiae S288c (tkn-tub/bioelectrodynamics): Alternate Carbon Metabolism
Organism: Saccharomyces cerevisiae S288C
74 reactions.
The model file names no subsystems; reactions are grouped by the subsystem or pathway that their identifiers have in BiGG, VMH, KEGG or MetaCyc, so a group may be only a fragment of its pathway.

- UDPglucose → 1 3 beta D Glucan + H + UDP in the AUXOS. 1 3 beta glucan synthase, no gene assigned.
- UDPglucose → 1 3 beta D Glucan + H + UDP in the PROTS. 1 3 beta glucan synthase, no gene assigned.
- UDPglucose → 1 6 beta D Glucan + H + UDP in the AUXOS. 1 6 beta glucan synthase, no gene assigned.
- UDPglucose → 1 6 beta D Glucan + H + UDP in the PROTS. 1 6 beta glucan synthase, no gene assigned.
- 2 Deoxy D glucose 6 phosphate + H2O → 2 Deoxy D glucose + Phosphate in the AUXOS. 2 deoxyglucose 6 phosphatase, no gene assigned.
- 2 Deoxy D glucose 6 phosphate + H2O → 2 Deoxy D glucose + Phosphate in the PROTS. 2 deoxyglucose 6 phosphatase, no gene assigned.
- 2 Acetaldehyde → R Acetoin in the AUXOS. Acetaldehyde condensation, no gene assigned.
- 2 Acetaldehyde → R Acetoin in the PROTS. Acetaldehyde condensation, no gene assigned.
- Adenosine + H2O → Adenine + D Ribose in the AUXOS. adenosine hydrolase, no gene assigned.
- ATP + D Ribose → ADP + H + alpha D Ribose 5 phosphate in the AUXOS. ribokinase, no gene assigned.
- alpha D Ribose 1 phosphate ⇌ alpha D Ribose 5 phosphate in the AUXOS. phosphopentomutase, no gene assigned.
- Adenosine + H2O → Adenine + D Ribose in the PROTS. adenosine hydrolase, no gene assigned.
- ATP + D Ribose → ADP + H + alpha D Ribose 5 phosphate in the PROTS. ribokinase, no gene assigned.
- alpha D Ribose 1 phosphate ⇌ alpha D Ribose 5 phosphate in the PROTS. phosphopentomutase, no gene assigned.
- Acetaldehyde + H2O + NADP+ → Acetate + 2 H + Nicotinamide adenine dinucleotide phosphate reduced in the AUXOS. aldehyde dehydrogenase acetaldehyde NADP, no gene assigned.
- Acetaldehyde + H2O + NADP+ → Acetate + 2 H + Nicotinamide adenine dinucleotide phosphate reduced in the PROTS. aldehyde dehydrogenase acetaldehyde NADP, no gene assigned.
- ATP + Deoxyribose → 2 Deoxy D ribose 5 phosphate + ADP + H in the AUXOS. Deoxyribokinase, no gene assigned.
- ATP + Deoxyribose → 2 Deoxy D ribose 5 phosphate + ADP + H in the PROTS. Deoxyribokinase, no gene assigned.
- D Lactate + 2 Ferricytochrome c → Pyruvate + 2 Ferrocytochrome c in the AUXOS. D lactate dehydrogenase cytosolicmitochondrial, no gene assigned.
- D Lactate + 2 Ferricytochrome c → Pyruvate + 2 Ferrocytochrome c in the PROTS. D lactate dehydrogenase cytosolicmitochondrial, no gene assigned.
- H2O + Pectin → D Galacturonate in the extracellular space. Endopolygalacturonase extracellular, no gene assigned.
- H2O + Pectin → D Galacturonate in the extracellular space. Endopolygalacturonase extracellular, no gene assigned.
- ATP + D Fructose 1 phosphate → ADP + D Fructose 1 6 bisphosphate + H in the AUXOS. fructose 1 phosphate kinase, no gene assigned.
- ATP + D Fructose 1 phosphate → ADP + D Fructose 1 6 bisphosphate + H in the PROTS. fructose 1 phosphate kinase, no gene assigned.
- D Glucosamine 6 phosphate + H2O → D Fructose 6 phosphate + Ammonium in the AUXOS. glucosamine 6 phosphate deaminase, no gene assigned.
- D Mannose 6 phosphate ⇌ D Fructose 6 phosphate in the AUXOS. mannose 6 phosphate isomerase, no gene assigned.
- D Glucosamine 6 phosphate + H2O → D Fructose 6 phosphate + Ammonium in the PROTS. glucosamine 6 phosphate deaminase, no gene assigned.
- D Mannose 6 phosphate ⇌ D Fructose 6 phosphate in the PROTS. mannose 6 phosphate isomerase, no gene assigned.
- H2O + Melibiose → D Galactose + D Glucose in the AUXOS. a galactosidase melibiose, no gene assigned.
- H2O + Melibiose → D Galactose + D Glucose in the PROTS. a galactosidase melibiose, no gene assigned.
- glycogen + H2O → D Glucose in the AUXOS. glucan 1 4 alpha glucosidase vacuole, no gene assigned.
- glycogen + H2O → D Glucose in the PROTS. glucan 1 4 alpha glucosidase vacuole, no gene assigned.
- UDPglucose → glycogen + H + UDP in the AUXOS. glycogen synthase UDPGlc, no gene assigned.
- glycogen + H2O → D Glucose in the AUXOS. glucan 1 4 alpha glucosidase, no gene assigned.
- UDPglucose → glycogen + H + UDP in the PROTS. glycogen synthase UDPGlc, no gene assigned.
- glycogen + H2O → D Glucose in the PROTS. glucan 1 4 alpha glucosidase, no gene assigned.
- H2O + UDPglucose → 1 4 alpha D Glucosyl n + H + UDP in the AUXOS. glycogen starch synthase, no gene assigned.
- 1 4 alpha D Glucosyl n → glycogen + H2O in the AUXOS. 1 4 alpha glucan branching enzyme, no gene assigned.
- H2O + UDPglucose → 1 4 alpha D Glucosyl n + H + UDP in the PROTS. glycogen starch synthase, no gene assigned.
- 1 4 alpha D Glucosyl n → glycogen + H2O in the PROTS. 1 4 alpha glucan branching enzyme, no gene assigned.
- ATP + D Mannose → ADP + H + D Mannose 6 phosphate in the AUXOS. hexokinase D mannoseATP, no gene assigned.
- D Mannose 1 phosphate ⇌ D Mannose 6 phosphate in the AUXOS. phosphomannomutase, no gene assigned.
- ATP + D Mannose → ADP + H + D Mannose 6 phosphate in the PROTS. hexokinase D mannoseATP, no gene assigned.
- D Mannose 1 phosphate ⇌ D Mannose 6 phosphate in the PROTS. phosphomannomutase, no gene assigned.
- ATP + D Fructose → ADP + D Fructose 6 phosphate + H in the AUXOS. hexokinase D fructoseATP, no gene assigned.
- ATP + D Fructose → ADP + D Fructose 6 phosphate + H in the PROTS. hexokinase D fructoseATP, no gene assigned.
- H2O + L Lactaldehyde + NAD+ → 2 H + L Lactate + Nicotinamide adenine dinucleotide reduced in the AUXOS. lactaldehyde dehydrogenase, no gene assigned.
- H2O + L Lactaldehyde + NAD+ → 2 H + L Lactate + Nicotinamide adenine dinucleotide reduced in the PROTS. lactaldehyde dehydrogenase, no gene assigned.
- ATP + D Tagatose 6 phosphate → ADP + H + D Tagatose 1 6 biphosphate in the AUXOS. Phosphofructokinase, no gene assigned.
- ATP + D Tagatose 6 phosphate → ADP + H + D Tagatose 1 6 biphosphate in the PROTS. Phosphofructokinase, no gene assigned.
- NAD+ + L Sorbitol → H + Nicotinamide adenine dinucleotide reduced + L Sorbose in the AUXOS. L sorbitol dehydrogenase L sorbose producing, no gene assigned.
- NAD+ + L Sorbitol → H + Nicotinamide adenine dinucleotide reduced + L Sorbose in the PROTS. L sorbitol dehydrogenase L sorbose producing, no gene assigned.
- 2 Oxoglutarate + O2 + Taurine → Aminoacetaldehyde + CO2 + H + Sulfite + Succinate in the AUXOS. Taurine dioxygenase, no gene assigned.
- 2 Oxoglutarate + O2 + Taurine → Aminoacetaldehyde + CO2 + H + Sulfite + Succinate in the PROTS. Taurine dioxygenase, no gene assigned.
- H2O + Trehalose → 2 D Glucose in the AUXOS. alpha alpha trehalase vacuolar, no gene assigned.
- H2O + Trehalose → 2 D Glucose in the PROTS. alpha alpha trehalase vacuolar, no gene assigned.
- UDPglucose ⇌ UDPgalactose in the AUXOS. UDPglucose 4 epimerase, no gene assigned.
- alpha D Galactose 1 phosphate + UDPglucose ⇌ D Glucose 1 phosphate + UDPgalactose in the AUXOS. UDPglucose hexose 1 phosphate uridylyltransferase, no gene assigned.
- D Glucose 1 phosphate ⇌ D Glucose 6 phosphate in the AUXOS. phosphoglucomutase, no gene assigned.
- D Glucose 6 phosphate + UDPglucose → H + alpha alpha Trehalose 6 phosphate + UDP in the AUXOS. alpha alpha trehalose phosphate synthase UDP forming, no gene assigned.
- H2O + alpha alpha Trehalose 6 phosphate → Phosphate + Trehalose in the AUXOS. trehalose phosphatase, no gene assigned.
- H2O + Trehalose → 2 D Glucose in the AUXOS. alpha alpha trehalase, no gene assigned.
- UDPglucose ⇌ UDPgalactose in the PROTS. UDPglucose 4 epimerase, no gene assigned.
- alpha D Galactose 1 phosphate + UDPglucose ⇌ D Glucose 1 phosphate + UDPgalactose in the PROTS. UDPglucose hexose 1 phosphate uridylyltransferase, no gene assigned.
- D Glucose 1 phosphate ⇌ D Glucose 6 phosphate in the PROTS. phosphoglucomutase, no gene assigned.
- D Glucose 6 phosphate + UDPglucose → H + alpha alpha Trehalose 6 phosphate + UDP in the PROTS. alpha alpha trehalose phosphate synthase UDP forming, no gene assigned.
- H2O + alpha alpha Trehalose 6 phosphate → Phosphate + Trehalose in the PROTS. trehalose phosphatase, no gene assigned.
- H2O + Trehalose → 2 D Glucose in the PROTS. alpha alpha trehalase, no gene assigned.
- ATP + D Xylulose → ADP + H + D Xylulose 5 phosphate in the AUXOS. xylulokinase, no gene assigned.
- ATP + D Xylulose → ADP + H + D Xylulose 5 phosphate in the PROTS. xylulokinase, no gene assigned.
- Glycerol 3 phosphate + H2O → Glycerol + Phosphate in the AUXOS. glycerol 3 phosphatase, no gene assigned.
- ATP + Glycerol → ADP + Glycerol 3 phosphate + H in the AUXOS. glycerol kinase, no gene assigned.
- Glycerol 3 phosphate + H2O → Glycerol + Phosphate in the PROTS. glycerol 3 phosphatase, no gene assigned.
- ATP + Glycerol → ADP + Glycerol 3 phosphate + H in the PROTS. glycerol kinase, no gene assigned.